GCF_001423985 (apachecolab/GEM-Generation-Pipeline): Fructose and mannose metabolism
Organism: an organism or community that the file does not name
4 reactions and 2 genes.
The model file names no subsystems; reactions are grouped by the subsystem or pathway that their identifiers have in BiGG, VMH, KEGG or MetaCyc, so a group may be only a fragment of its pathway.

1. CD6P
   CTP + D-Fructose 6-phosphate => CDP + D-Fructose 1,6-bisphosphate + H+  (cytosol)
   Genes: WP_056073362.1

2. ID6P
   D-Fructose 6-phosphate + ITP => D-Fructose 1,6-bisphosphate + H+ + IDP  (cytosol)
   Genes: WP_056073362.1

3. Mannose 1 phosphate guanylyltransferase, EC 2.7.7.13
   GTP + H+ + D-Mannose 1-phosphate => GDP-D-mannose + Diphosphate  (cytosol)
   Genes: WP_056068968.1
   Rhea 15229, 15230; KEGG R00885; MetaNetX MNXR101375

4. UTP:D-fructose-6-phosphate 1-phosphotransferase EC:2.7.1.11
   D-Fructose 6-phosphate + UTP => D-Fructose 1,6-bisphosphate + H+ + UDP  (cytosol)
   Genes: WP_056073362.1
   MetaNetX MNXR105312